Sulfur cycle - Populus trichocarpa (black cottonwood)
KEGG pathway pop01320
Organism: Populus trichocarpa (black cottonwood) (Eukaryotes > Plants > Eudicots > Willow family)
Genes are placed on KEGG's reference pathway by orthology. The organism may not use every step.
Class: Pathway map

[Assimilatory sulfate reduction, plants, sulfate => H2S (module M00987, complete in this genome)]
(1) Sulfate => Adenylyl sulfate. ATP + Sulfate <=> Diphosphate + Adenylyl sulfate (R00529, EC 2.7.7.4). Catalysed by 3'-phosphoadenosine 5'-phosphosulfate synthase: 7473435, 7474170, 7490658, 7493954.
(2) Adenylyl sulfate => Sulfite. AMP + Sulfite + Glutathione disulfide <=> Adenylyl sulfate + 2 Glutathione (R05717, EC 1.8.4.9). Catalysed by adenylyl-sulfate reductase (glutathione): 18097384, 7462058.
(3) Sulfite => Hydrogen sulfide. Hydrogen sulfide + 6 Oxidized ferredoxin + 3 H2O <=> Sulfite + 6 Reduced ferredoxin + 6 H+ (R00859, EC 1.8.7.1). Catalysed by sulfite reductase (ferredoxin): 7467371, 7485748.

[Further reactions]
  Adenylyl sulfate => 3'-Phosphoadenylyl sulfate. ATP + Adenylyl sulfate <=> ADP + 3'-Phosphoadenylyl sulfate (R00509, EC 2.7.1.25). Catalysed by adenylylsulfate kinase: 7465080, 7469638, 7474815; 3'-phosphoadenosine 5'-phosphosulfate synthase: 7473435, 7474170, 7490658, 7493954.
  Hydrogen sulfide => L-Cysteine. O-Acetyl-L-serine + Hydrogen sulfide <=> L-Cysteine + Acetate (R00897, EC 2.5.1.47). Catalysed by cysteine synthase: 18098918, 18098921, 18098922, 18098924, 18098926, 18104598, 18110974, 18110977, 7473407, 7485110; L-3-cyanoalanine synthase/ cysteine synthase: 7457347, 7494093.

[Modules complete in this genome]
  Cysteine biosynthesis, serine => cysteine (M00021)
  Assimilatory sulfate reduction, plants, sulfate => H2S (M00987)
